Cardiolipin Biosynthesis CL(16:0/18:1(11Z)/18:1(9Z)/18:2(9Z,12Z)) (SMP0077375, PW078391)

Organism: Bos taurus
Category: Metabolite Pathway / Metabolic
Propagated by homology from SMP0027178

Summary
Cardiolipin (CL) is an important component of the inner mitochondrial membrane where it constitutes about 20% of the total lipid composition. It is essential for the optimal function of numerous enzymes that are involved in mitochondrial energy metabolism. (Wikipedia) Cardiolipin biosynthesis occurs mainly in the mitochondria, but there also exists an alternative synthesis route for CDP-diacylglycerol that takes place in the endoplasmic reticulum. This second route may supplement this pathway. All membrane-localized enzymes are coloured dark green in the image. First, dihydroxyacetone phosphate (or glycerone phosphate) from glycolysis is used by the cytosolic enzyme glycerol-3-phosphate dehydrogenase [NAD(+)] to synthesize sn-glycerol 3-phosphate. Second, the mitochondrial outer membrane enzyme glycerol-3-phosphate acyltransferase esterifies an acyl-group to the sn-1 position of sn-glycerol 3-phosphate to form 1-acyl-sn-glycerol 3-phosphate (lysophosphatidic acid or LPA). Third, the enzyme 1-acyl-sn-glycerol-3-phosphate acyltransferase converts LPA into phosphatidic acid (PA or 1,2-diacyl-sn-glycerol 3-phosphate) by esterifying an acyl-group to the sn-2 position of the glycerol backbone. PA is then transferred to the inner mitochondrial membrane to continue cardiolipin synthesis. Fourth, magnesium-dependent phosphatidate cytidylyltransferase catalyzes the conversion of PA into CDP-diacylglycerol. Fifth, CDP-diacylglycerol--glycerol-3-phosphate 3-phosphatidyltransferase synthesizes phosphatidylglycerophosphate (PGP). Sixth, phosphatidylglycerophosphatase and protein-tyrosine phosphatase dephosphorylates PGP to form phosphatidylglycerol (PG). Last, cardiolipin synthase catalyzes the synthesis of cardiolipin by transferring a phosphatidyl group from a second CDP-diacylglycerol to PG. It requires a divalent metal cation cofactor.

Reactions and transport
1. NADH + Dihydroxyacetone phosphate + Hydrogen Ion => NAD + Glycerol 3-phosphate; catalysed by Glycerol-3-phosphate dehydrogenase [NAD(+)], cytoplasmic (GPD1)
2. Palmityl-CoA + Glycerol 3-phosphate => Coenzyme A + LPA(16:0/0:0); catalysed by Dihydroxyacetone phosphate acyltransferase (GNPAT)
3. LPA(16:0/0:0) + cis-Vaccenoyl-CoA => Coenzyme A + PA(16:0/18:1(11Z)); catalysed by 1-acyl-sn-glycerol-3-phosphate acyltransferase delta (AGPAT4)
4. Transport: PA(16:0/18:1(11Z)) [Mitochondrial Outer Membrane] => PA(16:0/18:1(11Z)) [Mitochondrial Inner Membrane]
5. Cytidine triphosphate + PA(16:0/18:1(11Z)) => CDP-DG(16:0/18:1(11Z)) + Pyrophosphate; catalysed by Phosphatidate cytidylyltransferase 2 (CDS2); EC 2.7.7.41
6. CDP-DG(16:0/18:1(11Z)) + Glycerol 3-phosphate => Cytidine monophosphate + PGP(16:0/18:1(11Z)); catalysed by CDP-diacylglycerol--glycerol-3-phosphate 3-phosphatidyltransferase, mitochondrial (PGS1); EC 2.7.8.5
7. Water + PGP(16:0/18:1(11Z)) => PG(16:0/18:1(11Z)) + Phosphate; catalysed by Protein tyrosine phosphatase, mitochondrial 1 (PTPMT1)
8. CDP-DG(18:1(9Z)/18:2(9Z,12Z)) + PG(16:0/18:1(11Z)) => Cytidine monophosphate + CL(16:0/18:1(11Z)/18:1(9Z)/18:2(9Z,12Z)); catalysed by CRLS1 protein (CRLS1)

Linked pathways
Glycolysis via Dihydroxyacetone phosphate

Proteins
Glycerol-3-phosphate dehydrogenase [NAD(+)], cytoplasmic (GPD1, Q5EA88); Phosphatidate cytidylyltransferase 2 (CDS2, A0JNC1); Dihydroxyacetone phosphate acyltransferase (GNPAT, A4IF87); CDP-diacylglycerol--glycerol-3-phosphate 3-phosphatidyltransferase, mitochondrial (PGS1, Q2KJ28); CRLS1 protein (CRLS1, A5PJS7); Protein tyrosine phosphatase, mitochondrial 1 (PTPMT1, Q2NKZ7); 1-acyl-sn-glycerol-3-phosphate acyltransferase delta (AGPAT4, Q5E9R2)

Metabolites
CDP-DG(16:0/18:1(11Z)); CDP-DG(18:1(9Z)/18:2(9Z,12Z)); CL(16:0/18:1(11Z)/18:1(9Z)/18:2(9Z,12Z)); Coenzyme A; Cytidine monophosphate; Cytidine triphosphate; Dihydroxyacetone phosphate; Glycerol 3-phosphate; Hydrogen Ion; LPA(16:0/0:0); NAD; NADH; PA(16:0/18:1(11Z)); PG(16:0/18:1(11Z)); PGP(16:0/18:1(11Z)); Palmityl-CoA; Phosphate; Pyrophosphate; Water; cis-Vaccenoyl-CoA

References
PMID 22409430, PMID 16305752, PMID 19393038